Pantothenate and CoA biosynthesis in Gardnerella vaginalis 409-05
Subsystem of 553190.4 (emmamglass/Gardnerella_Pangenome), a genome-scale metabolic model of Gardnerella vaginalis 409-05. It holds 7 reactions and 5 genes.
The model file names no subsystems; reactions are grouped by the subsystem or pathway that their identifiers have in BiGG, VMH, KEGG or MetaCyc, so a group may be only a fragment of its pathway.
Identifiers like gva:HMPREF0424_1063 are KEGG genes, often of other species, which seem to stand in for this genome's matching genes.

1. ATP:pantothenate 4'-phosphotransferase, EC 2.7.1.33, 2.7.1.34
   Pantetheine + ATP ⇌ Phosphopantetheine + ADP + H+  (cytosol)
   Genes: gva:HMPREF0424_1063

2. Pantetheine-Phosphate Adenylyltransferase, EC 2.7.7.3
   ATP + Phosphopantetheine → PPi + Dephospho-CoA  (cytosol)
   Genes: gva:HMPREF0424_0332

3. Dephospho-Coa Kinase, EC 2.7.1.24
   Dephospho-CoA + ATP → ADP + CoA + H+  (cytosol)
   Genes: gva:HMPREF0424_0605

4. ATP:pantothenate 4'-phosphotransferase, EC 2.7.1.33
   PAN + ATP ⇌ 4-phosphopantothenate + ADP + H+  (cytosol)
   Genes: gva:HMPREF0424_1063

5. ATP:pantothenate 4'-phosphotransferase, EC 2.7.1.33
   N-Pantothenoylcysteine + ATP ⇌ (R)-4'-Phosphopantothenoyl-L-cysteine + ADP + H+  (cytosol)
   Genes: gva:HMPREF0424_1063

6. Acetolactate Synthase, EC 2.2.1.6
   2 Pyruvate + H+ → ALCTT + CO2  (cytosol)
   Genes: gva:HMPREF0424_1043

7. (R)-Pantoate:NADP+ 2-oxidoreductase, EC 1.1.1.169
   Pantoate + NADP ⇌ 2-Dehydropantoate + NADPH + H+  (cytosol)
   Genes: gva:HMPREF0424_1333